Valine, leucine, and isoleucine metabolism in Helicobacter pylori Gambia94 24
Subsystem of AGORA2 Helicobacter pylori Gambia94 24, a genome-scale metabolic model of Helicobacter pylori Gambia94 24, version 2.01. It holds 15 reactions and 8 genes.
Reactions are grouped by the subsystem they have in other AGORA2 strains.

1. (S)-2-Aceto-2-hydroxybutanoate isomerase (2AHBUTI), EC 1.1.1.86, 5.4.99.3
   (S)-2-Aceto-2-hydroxybutanoate <=> (R)-3-Hydroxy-3-methyl-2-oxopentanoate  (cytoplasm)
   Genes: WP_001207732.1 or HPGAM_RS01785 or WP_001207732.1 or HPGAM_RS01785

2. (R)-2,3-Dihydroxy-3-methylpentanoate:NADP+ oxidoreductase (23DHMPO), EC 1.1.1.86
   (R)-2,3-Dihydroxy-3-methylpentanoate + NADP+ <=> (R)-3-Hydroxy-3-methyl-2-oxopentanoate + H+ + NADPH  (cytoplasm)
   Genes: WP_001207732.1 or HPGAM_RS01785 or HPGAM_RS01785 or WP_001207732.1

3. acetolactate synthase (ACLS), EC 2.2.1.6
   H+ + 2 Pyruvate => (S)-2-Acetolactate + CO2  (cytoplasm)
   Genes: WP_001232620.1

4. (S)-2-Acetolactate isomerase (ALACI), EC 5.4.99.3, 1.1.1.86
   (S)-2-Acetolactate <=> 2-Oxo-3-hydroxyisovalerate  (cytoplasm)
   Genes: 907240.3.365.peg

5. ketol-acid reductoisomerase (2,3-dihydroxy-3-methylbutanoate) (KARA3), EC 1.1.1.86
   (R)-2,3-Dihydroxy-3-methylbutanoate + NADP+ <=> 2-Oxo-3-hydroxyisovalerate + H+ + NADPH  (cytoplasm)
   Genes: 907240.3.365.peg

6. ketol-acid reductoisomerase (2,3-dihydroxy-3-methylbutanoate) (KARA1), EC 1.1.1.86
   (R)-2,3-Dihydroxy-3-methylbutanoate + NADP+ <=> (S)-2-Acetolactate + H+ + NADPH  (cytoplasm)
   Genes: 907240.3.365.peg

7. pyruvatethiamin diphosphate acetaldehydetransferase (ACLS_a), EC 2.2.1.6
   H+ + Pyruvate + Thiamine diphosphate => CO2 + Hydroxy ethyl Thiamin diphosphate  (cytoplasm)
   Genes: WP_001232620.1

8. Isoleucine Transaminase (ILETA), EC 2.6.1.42
   2-Oxoglutarate + L-isoleucine <=> 3-methyl-2-oxopentanoate + L-glutamate  (cytoplasm)
   Genes: 907240.3.1543_18.peg

9. 2-oxoisovalerate dehydrogenase (acylating; 3-methyl-2-oxopentanoate) (OIVD3), EC 1.2.1.25
   3-methyl-2-oxopentanoate + CoA + NAD+ => 2-methylbutanoyl-CoA(4-) + CO2 + NADH  (cytoplasm)

10. Leucine Transaminase (LEUTA), EC 2.6.1.42, 2.6.1.6, 2.6.1.67
   2-Oxoglutarate + L-leucine <=> 4-methyl-2-oxopentanoate + L-glutamate  (cytoplasm)
   Genes: 907240.3.1543_18.peg

11. 2-oxoisovalerate dehydrogenase (acylating; 4-methyl-2-oxopentaoate) (OIVD1r), EC 1.2.1.25
   4-methyl-2-oxopentanoate + CoA + NAD+ <=> CO2 + Isovaleryl-CoA + NADH  (cytoplasm)

12. Valine Transaminase (VALTA), EC 2.6.1.42, 2.6.1.6
   2-Oxoglutarate + L-valine <=> 3-methyl-2-oxobutanoate + L-glutamate  (cytoplasm)
   Genes: 907240.3.1543_18.peg

13. ketol-acid reductoisomerase (2-Acetolactate) (KARA2), EC 1.1.1.86
   (S)-2-Aceto-2-hydroxybutanoate + H+ + NADPH <=> (R)-2,3-Dihydroxy-3-methylpentanoate + NADP+  (cytoplasm)
   Genes: 907240.3.365.peg

14. 2-Methylacetyl-CoA thiolase (MACCOAT), EC 2.3.1.16
   2-methylacetoacetyl-CoA(4-) + CoA => Acetyl-CoA + Propanoyl-CoA  (cytoplasm)
   Genes: HPGAM_RS03490

15. 3-oxoacid CoA-transferase (Succinyl-CoA: acetoacetate) (OCOAT1r), EC 2.8.3.5
   Acetoacetate + Succinyl-CoA <=> Acetoacetyl-CoA + Succinate  (cytoplasm)
   Genes: HPGAM_RS03480 or HPGAM_RS03485

Genes: WP_001207732.1, HPGAM_RS01785, WP_001232620.1, 907240.3.365.peg, 907240.3.1543_18.peg, HPGAM_RS03490, HPGAM_RS03480, HPGAM_RS03485